GeneralModelUpdatedV2 (HelikarLab/COMO): Keratan sulfate degradation
Organism: Homo sapiens
76 reactions and 11 genes.

1. Alpha-Fucosidase, Extracellular (FUCASE2e), EC 3.2.1.51
   H2O + Keratan Sulfate I => L-Fucose + Keratan Sulfate I, Degradation Product 1  (extracellular space)
   Genes: FUCA2
   Evidence: PMID 10460218, 11389735, 12604617, 2317201

2. Alpha-Fucosidase, Lysosomal (FUCASE2ly), EC 3.2.1.51
   H2O + Keratan Sulfate I => L-Fucose + Keratan Sulfate I, Degradation Product 1  (lysosome)
   Genes: FUCA1
   Evidence: PMID 11870229, 1769200, 2803312, 2983333

3. Glycosylasparaginase, Lysosomal (GASNASE3ly), EC 3.5.1.26
   H2O + Keratan Sulfate I, Degradation Product 1 => Protein Asparagine + Keratan Sulfate I, Degradation Product 2  (lysosome)
   Genes: AGA
   Evidence: PMID 1703489, 2401370, 8002961

4. Endo-Beta-N-Acetylglucosaminidase, Lysosomal (ENGASE3ly), EC 3.2.1.96
   H2O + Keratan Sulfate I, Degradation Product 2 => N-Acetyl-D-Glucosamine + Keratan Sulfate I, Degradation Product 3  (lysosome)

5. Sialidase, Lysosomal (SIAASE2ly), EC 3.2.1.18
   H2O + Keratan Sulfate I, Degradation Product 3 => N-Acetylneuraminate + Keratan Sulfate I, Degradation Product 4  (lysosome)
   Genes: (CTSA) and (GLB1) and (GALNS) and (NEU1)
   Evidence: PMID 11550799, 1755850, 1794986, 1953646, 2111707, 3143362, 39554, 7213753, 7575473, 8985184, 9020182, 9054950

6. Galactose-6-Sulfate Sulfatase, Lysosomal (S6TASE10ly), EC 3.1.6.4
   H2O + Keratan Sulfate I, Degradation Product 4 <=> H+ + Sulfate + Keratan Sulfate I, Degradation Product 5  (lysosome)
   Genes: (CTSA) and (GLB1) and (GALNS) and (NEU1)
   Evidence: PMID 11550799, 1755850, 1794986, 1953646, 2111707, 3143362, 39554, 7213753, 7575473, 8985184, 9020182, 9054950

7. Beta-Galactosidase, Lysosomal (GALASE3ly), EC 3.2.1.23
   2 H2O + Keratan Sulfate I, Degradation Product 5 => 2 D-Galactose + Keratan Sulfate I, Degradation Product 6  (lysosome)
   Genes: ((CTSA) and (GLB1) and (GALNS) and (NEU1)) or ((CTSA) and (GLB1))
   Evidence: PMID 11550799, 1755850, 1794986, 1953646, 2111707, 3143362, 39554, 7213753, 7575473, 8985184, 9020182, 9054950

8. Beta-N-Acetylhexosaminidase A, Lysosomal (NACHEXA9ly)
   3 H2O + Keratan Sulfate I, Degradation Product 6 => H+ + 2 N-Acetyl-D-Glucosamine + Sulfate + Keratan Sulfate I, Degradation Product 8  (lysosome)
   Genes: HEXA or ((HEXA) and (HEXB))
   Evidence: PMID 10336991, 11707436, 12706724, 8993162
   Note: Note that this reaction is specific to beta-N-acetylhexosaminidase A and cannot be catalyzed by beta-N-acetylhexosaminidase B (or presumably beta-N-acetylhexosaminidase S). This is also a lumped reaction, representing the cleavage of GalNAc4S or GalNAc6S and N-acetylgalactosamine 4-sulfatase or 6-sulfatase. NCD

9. Beta-Galactosidase, Lysosomal (GALASE4ly), EC 3.2.1.23
   H2O + Keratan Sulfate I, Degradation Product 8 => D-Galactose + Keratan Sulfate I, Degradation Product 9  (lysosome)
   Genes: ((CTSA) and (GLB1) and (GALNS) and (NEU1)) or ((CTSA) and (GLB1))
   Evidence: PMID 11550799, 1755850, 1794986, 1953646, 2111707, 3143362, 39554, 7213753, 7575473, 8985184, 9020182, 9054950

10. Beta-N-Acetylhexosaminidase A, Lysosomal (NACHEXA10ly), EC 3.2.1.52
   2 H2O + Keratan Sulfate I, Degradation Product 9 => H+ + N-Acetyl-D-Glucosamine + Sulfate + Keratan Sulfate I, Degradation Product 11  (lysosome)
   Genes: HEXA or ((HEXA) and (HEXB))
   Evidence: PMID 10336991, 11707436, 12706724, 8993162
   Note: Note that this reaction is specific to beta-N-acetylhexosaminidase A and cannot be catalyzed by beta-N-acetylhexosaminidase B (or presumably beta-N-acetylhexosaminidase S). This is also a lumped reaction, representing the cleavage of GalNAc4S or GalNAc6S and N-acetylgalactosamine 4-sulfatase or 6-sulfatase. NCD

11. Beta-Galactosidase, Lysosomal (GALASE5ly), EC 3.2.1.23
   H2O + Keratan Sulfate I, Degradation Product 11 => D-Galactose + Keratan Sulfate I, Degradation Product 12  (lysosome)
   Genes: ((CTSA) and (GLB1) and (GALNS) and (NEU1)) or ((CTSA) and (GLB1))
   Evidence: PMID 11550799, 1755850, 1794986, 1953646, 2111707, 3143362, 39554, 7213753, 7575473, 8985184, 9020182, 9054950

12. Beta-N-Acetylhexosaminidase A, Lysosomal (NACHEXA11ly), EC 3.2.1.52
   2 H2O + Keratan Sulfate I, Degradation Product 12 => H+ + N-Acetyl-D-Glucosamine + Sulfate + Keratan Sulfate I, Degradation Product 14  (lysosome)
   Genes: HEXA or ((HEXA) and (HEXB))
   Evidence: PMID 10336991, 11707436, 12706724, 8993162
   Note: Note that this reaction is specific to beta-N-acetylhexosaminidase A and cannot be catalyzed by beta-N-acetylhexosaminidase B (or presumably beta-N-acetylhexosaminidase S). This is also a lumped reaction, representing the cleavage of GalNAc4S or GalNAc6S and N-acetylgalactosamine 4-sulfatase or 6-sulfatase. NCD

13. Beta-Galactosidase, Lysosomal (GALASE6ly), EC 3.2.1.23
   H2O + Keratan Sulfate I, Degradation Product 14 => D-Galactose + Keratan Sulfate I, Degradation Product 15  (lysosome)
   Genes: ((CTSA) and (GLB1) and (GALNS) and (NEU1)) or ((CTSA) and (GLB1))
   Evidence: PMID 11550799, 1755850, 1794986, 1953646, 2111707, 3143362, 39554, 7213753, 7575473, 8985184, 9020182, 9054950

14. Beta-N-Acetylhexosaminidase A, Lysosomal (NACHEXA12ly), EC 3.2.1.52
   2 H2O + Keratan Sulfate I, Degradation Product 15 => H+ + N-Acetyl-D-Glucosamine + Sulfate + Keratan Sulfate I, Degradation Product 17  (lysosome)
   Genes: HEXA or ((HEXA) and (HEXB))
   Evidence: PMID 10336991, 11707436, 12706724, 8993162
   Note: Note that this reaction is specific to beta-N-acetylhexosaminidase A and cannot be catalyzed by beta-N-acetylhexosaminidase B (or presumably beta-N-acetylhexosaminidase S). This is also a lumped reaction, representing the cleavage of GalNAc4S or GalNAc6S and N-acetylgalactosamine 4-sulfatase or 6-sulfatase. NCD

15. Beta-Galactosidase, Lysosomal (GALASE7ly), EC 3.2.1.23
   H2O + Keratan Sulfate I, Degradation Product 17 => D-Galactose + Keratan Sulfate I, Degradation Product 18  (lysosome)
   Genes: ((CTSA) and (GLB1) and (GALNS) and (NEU1)) or ((CTSA) and (GLB1))
   Evidence: PMID 11550799, 1755850, 1794986, 1953646, 2111707, 3143362, 39554, 7213753, 7575473, 8985184, 9020182, 9054950

16. Beta-N-Acetylhexosaminidase A, Lysosomal (NACHEXA13ly), EC 3.2.1.52
   2 H2O + Keratan Sulfate I, Degradation Product 18 => H+ + N-Acetyl-D-Glucosamine + Sulfate + Keratan Sulfate I, Degradation Product 20  (lysosome)
   Genes: HEXA or ((HEXA) and (HEXB))
   Evidence: PMID 10336991, 11707436, 12706724, 8993162
   Note: Note that this reaction is specific to beta-N-acetylhexosaminidase A and cannot be catalyzed by beta-N-acetylhexosaminidase B (or presumably beta-N-acetylhexosaminidase S). This is also a lumped reaction, representing the cleavage of GalNAc4S or GalNAc6S and N-acetylgalactosamine 4-sulfatase or 6-sulfatase. NCD

17. Beta-Galactosidase, Lysosomal (GALASE8ly), EC 3.2.1.23
   H2O + Keratan Sulfate I, Degradation Product 20 => D-Galactose + Keratan Sulfate I, Degradation Product 21  (lysosome)
   Genes: ((CTSA) and (GLB1) and (GALNS) and (NEU1)) or ((CTSA) and (GLB1))
   Evidence: PMID 11550799, 1755850, 1794986, 1953646, 2111707, 3143362, 39554, 7213753, 7575473, 8985184, 9020182, 9054950

18. Beta-N-Acetylhexosaminidase A, Lysosomal (NACHEXA14ly), EC 3.2.1.52
   2 H2O + Keratan Sulfate I, Degradation Product 21 => H+ + N-Acetyl-D-Glucosamine + Sulfate + Keratan Sulfate I, Degradation Product 23  (lysosome)
   Genes: HEXA or ((HEXA) and (HEXB))
   Evidence: PMID 10336991, 11707436, 12706724, 8993162
   Note: Note that this reaction is specific to beta-N-acetylhexosaminidase A and cannot be catalyzed by beta-N-acetylhexosaminidase B (or presumably beta-N-acetylhexosaminidase S). This is also a lumped reaction, representing the cleavage of GalNAc4S or GalNAc6S and N-acetylgalactosamine 4-sulfatase or 6-sulfatase. NCD

19. Beta-Galactosidase, Lysosomal (GALASE9ly), EC 3.2.1.23
   H2O + Keratan Sulfate I, Degradation Product 23 => D-Galactose + Keratan Sulfate I, Degradation Product 24  (lysosome)
   Genes: ((CTSA) and (GLB1) and (GALNS) and (NEU1)) or ((CTSA) and (GLB1))
   Evidence: PMID 11550799, 1755850, 1794986, 1953646, 2111707, 3143362, 39554, 7213753, 7575473, 8985184, 9020182, 9054950

20. Beta-N-Acetylhexosaminidase A, Lysosomal (NACHEXA15ly), EC 3.2.1.52
   2 H2O + Keratan Sulfate I, Degradation Product 24 => H+ + N-Acetyl-D-Glucosamine + Sulfate + Keratan Sulfate I, Degradation Product 26  (lysosome)
   Genes: HEXA or ((HEXA) and (HEXB))
   Evidence: PMID 10336991, 11707436, 12706724, 8993162
   Note: Note that this reaction is specific to beta-N-acetylhexosaminidase A and cannot be catalyzed by beta-N-acetylhexosaminidase B (or presumably beta-N-acetylhexosaminidase S). This is also a lumped reaction, representing the cleavage of GalNAc4S or GalNAc6S and N-acetylgalactosamine 4-sulfatase or 6-sulfatase. NCD

21. Beta-Galactosidase, Lysosomal (GALASE10ly), EC 3.2.1.23
   H2O + Keratan Sulfate I, Degradation Product 26 => D-Galactose + Keratan Sulfate I, Degradation Product 27  (lysosome)
   Genes: ((CTSA) and (GLB1) and (GALNS) and (NEU1)) or ((CTSA) and (GLB1))
   Evidence: PMID 11550799, 1755850, 1794986, 1953646, 2111707, 3143362, 39554, 7213753, 7575473, 8985184, 9020182, 9054950

22. Beta-N-Acetylhexosaminidase A, Lysosomal (NACHEXA16ly), EC 3.2.1.52
   2 H2O + Keratan Sulfate I, Degradation Product 27 => H+ + N-Acetyl-D-Glucosamine + Sulfate + Keratan Sulfate I, Degradation Product 29  (lysosome)
   Genes: HEXA or ((HEXA) and (HEXB))
   Evidence: PMID 10336991, 11707436, 12706724, 8993162
   Note: Note that this reaction is specific to beta-N-acetylhexosaminidase A and cannot be catalyzed by beta-N-acetylhexosaminidase B (or presumably beta-N-acetylhexosaminidase S). This is also a lumped reaction, representing the cleavage of GalNAc4S or GalNAc6S and N-acetylgalactosamine 4-sulfatase or 6-sulfatase. NCD

23. Beta-Galactosidase, Lysosomal (GALASE11ly), EC 3.2.1.23
   H2O + Keratan Sulfate I, Degradation Product 29 => D-Galactose + Keratan Sulfate I, Degradation Product 30  (lysosome)
   Genes: ((CTSA) and (GLB1) and (GALNS) and (NEU1)) or ((CTSA) and (GLB1))
   Evidence: PMID 11550799, 1755850, 1794986, 1953646, 2111707, 3143362, 39554, 7213753, 7575473, 8985184, 9020182, 9054950

24. Beta-N-Acetylhexosaminidase A, Lysosomal (NACHEXA17ly), EC 3.2.1.52
   2 H2O + Keratan Sulfate I, Degradation Product 30 => H+ + N-Acetyl-D-Glucosamine + Sulfate + Keratan Sulfate I, Degradation Product 32  (lysosome)
   Genes: HEXA or ((HEXA) and (HEXB))
   Evidence: PMID 10336991, 11707436, 12706724, 8993162
   Note: Note that this reaction is specific to beta-N-acetylhexosaminidase A and cannot be catalyzed by beta-N-acetylhexosaminidase B (or presumably beta-N-acetylhexosaminidase S). This is also a lumped reaction, representing the cleavage of GalNAc4S or GalNAc6S and N-acetylgalactosamine 4-sulfatase or 6-sulfatase. NCD

25. Beta-Galactosidase, Lysosomal (GALASE12ly), EC 3.2.1.23
   H2O + Keratan Sulfate I, Degradation Product 32 => D-Galactose + Keratan Sulfate I, Degradation Product 33  (lysosome)
   Genes: ((CTSA) and (GLB1) and (GALNS) and (NEU1)) or ((CTSA) and (GLB1))
   Evidence: PMID 11550799, 1755850, 1794986, 1953646, 2111707, 3143362, 39554, 7213753, 7575473, 8985184, 9020182, 9054950

26. Beta-N-Acetylhexosaminidase A, Lysosomal (NACHEXA18ly), EC 3.2.1.52
   2 H2O + Keratan Sulfate I, Degradation Product 33 => H+ + N-Acetyl-D-Glucosamine + Sulfate + Keratan Sulfate I, Degradation Product 35  (lysosome)
   Genes: HEXA or ((HEXA) and (HEXB))
   Evidence: PMID 10336991, 11707436, 12706724, 8993162
   Note: Note that this reaction is specific to beta-N-acetylhexosaminidase A and cannot be catalyzed by beta-N-acetylhexosaminidase B (or presumably beta-N-acetylhexosaminidase S). This is also a lumped reaction, representing the cleavage of GalNAc4S or GalNAc6S and N-acetylgalactosamine 4-sulfatase or 6-sulfatase. NCD

27. Beta-Galactosidase, Lysosomal (GALASE13ly), EC 3.2.1.23
   H2O + Keratan Sulfate I, Degradation Product 35 => D-Galactose + Keratan Sulfate I, Degradation Product 36  (lysosome)
   Genes: ((CTSA) and (GLB1) and (GALNS) and (NEU1)) or ((CTSA) and (GLB1))
   Evidence: PMID 11550799, 1755850, 1794986, 1953646, 2111707, 3143362, 39554, 7213753, 7575473, 8985184, 9020182, 9054950

28. Beta-N-Acetylhexosaminidase A, Lysosomal (NACHEXA19ly), EC 3.2.1.52
   2 H2O + Keratan Sulfate I, Degradation Product 36 => H+ + N-Acetyl-D-Glucosamine + Sulfate + Keratan Sulfate I, Degradation Product 38  (lysosome)
   Genes: HEXA or ((HEXA) and (HEXB))
   Evidence: PMID 10336991, 11707436, 12706724, 8993162
   Note: Note that this reaction is specific to beta-N-acetylhexosaminidase A and cannot be catalyzed by beta-N-acetylhexosaminidase B (or presumably beta-N-acetylhexosaminidase S). This is also a lumped reaction, representing the cleavage of GalNAc4S or GalNAc6S and N-acetylgalactosamine 4-sulfatase or 6-sulfatase. NCD

29. Beta-Galactosidase, Lysosomal (GALASE14ly), EC 3.2.1.23
   H2O + Keratan Sulfate I, Degradation Product 38 => D-Galactose + Keratan Sulfate I, Degradation Product 39  (lysosome)
   Genes: ((CTSA) and (GLB1) and (GALNS) and (NEU1)) or ((CTSA) and (GLB1))
   Evidence: PMID 11550799, 1755850, 1794986, 1953646, 2111707, 3143362, 39554, 7213753, 7575473, 8985184, 9020182, 9054950

30. Beta-N-Acetylhexosaminidase, Lysosomal (NACHEX21ly), EC 3.2.1.52
   H2O + Keratan Sulfate I, Degradation Product 39 => N-Acetyl-D-Glucosamine + Keratan Sulfate I, Degradation Product 40  (lysosome)
   Genes: HEXA or HEXB or ((HEXA) and (HEXB))
   Evidence: PMID 10336991, 11707436, 12706724, 8993162

31. Beta-Galactosidase, Lysosomal (GALASE15ly), EC 3.2.1.23
   H2O + Keratan Sulfate I, Degradation Product 40 => D-Galactose + Keratan Sulfate I, Degradation Product 41  (lysosome)
   Genes: ((CTSA) and (GLB1) and (GALNS) and (NEU1)) or ((CTSA) and (GLB1))
   Evidence: PMID 11550799, 1755850, 1794986, 1953646, 2111707, 3143362, 39554, 7213753, 7575473, 8985184, 9020182, 9054950

32. Beta-N-Acetylhexosaminidase, Lysosomal (NACHEX22ly), EC 3.2.1.52
   H2O + Keratan Sulfate I, Degradation Product 41 => (Alpha-D-Mannosyl)2-Beta-D-Mannosyl-N-Acetylglucosamine + N-Acetyl-D-Glucosamine  (lysosome)
   Genes: ((HEXA) and (HEXB)) or HEXA or HEXB
   Evidence: PMID 10336991, 11707436, 12706724, 8993162

33. N-Acetylglucosamine-6-Sulfatase, Lysosomal (S6TASE11ly), EC 3.1.6.14
   H2O + Keratan Sulfate I, Degradation Product 6 <=> H+ + Sulfate + Keratan Sulfate I, Degradation Product 7  (lysosome)
   Genes: GNS
   Evidence: PMID 3196333, 3689314, 3689315

34. Beta-N-Acetylhexosaminidase, Lysosomal (NACHEX10ly), EC 3.2.1.52
   2 H2O + Keratan Sulfate I, Degradation Product 7 => 2 N-Acetyl-D-Glucosamine + Keratan Sulfate I, Degradation Product 8  (lysosome)
   Genes: HEXA or HEXB or ((HEXA) and (HEXB))
   Evidence: PMID 10336991, 11707436, 12706724, 8993162

35. N-Acetylglucosamine-6-Sulfatase, Lysosomal (S6TASE12ly), EC 3.1.6.14
   H2O + Keratan Sulfate I, Degradation Product 9 <=> H+ + Sulfate + Keratan Sulfate I, Degradation Product 10  (lysosome)
   Genes: GNS
   Evidence: PMID 3196333, 3689314, 3689315

36. Beta-N-Acetylhexosaminidase, Lysosomal (NACHEX11ly), EC 3.2.1.52
   H2O + Keratan Sulfate I, Degradation Product 10 => N-Acetyl-D-Glucosamine + Keratan Sulfate I, Degradation Product 11  (lysosome)
   Genes: HEXA or ((HEXA) and (HEXB))
   Evidence: PMID 10336991, 11707436, 12706724, 8993162

37. N-Acetylglucosamine-6-Sulfatase, Lysosomal (S6TASE13ly), EC 3.1.6.14
   H2O + Keratan Sulfate I, Degradation Product 12 <=> H+ + Sulfate + Keratan Sulfate I, Degradation Product 13  (lysosome)
   Genes: GNS
   Evidence: PMID 3196333, 3689314, 3689315

38. Beta-N-Acetylhexosaminidase, Lysosomal (NACHEX12ly), EC 3.2.1.52
   H2O + Keratan Sulfate I, Degradation Product 13 => N-Acetyl-D-Glucosamine + Keratan Sulfate I, Degradation Product 14  (lysosome)
   Genes: HEXA or HEXB or ((HEXA) and (HEXB))
   Evidence: PMID 10336991, 11707436, 12706724, 8993162

39. N-Acetylglucosamine-6-Sulfatase, Lysosomal (S6TASE14ly), EC 3.1.6.14
   H2O + Keratan Sulfate I, Degradation Product 15 <=> H+ + Sulfate + Keratan Sulfate I, Degradation Product 16  (lysosome)
   Genes: GNS
   Evidence: PMID 3196333, 3689314, 3689315

40. Beta-N-Acetylhexosaminidase, Lysosomal (NACHEX13ly), EC 3.2.1.52
   H2O + Keratan Sulfate I, Degradation Product 16 => N-Acetyl-D-Glucosamine + Keratan Sulfate I, Degradation Product 17  (lysosome)
   Genes: HEXA or HEXB or ((HEXA) and (HEXB))
   Evidence: PMID 10336991, 11707436, 12706724, 8993162

41. N-Acetylglucosamine-6-Sulfatase, Lysosomal (S6TASE15ly), EC 3.1.6.14
   H2O + Keratan Sulfate I, Degradation Product 18 <=> H+ + Sulfate + Keratan Sulfate I, Degradation Product 19  (lysosome)
   Genes: GNS
   Evidence: PMID 3196333, 3689314, 3689315

42. Beta-N-Acetylhexosaminidase, Lysosomal (NACHEX14ly), EC 3.2.1.52
   H2O + Keratan Sulfate I, Degradation Product 19 => N-Acetyl-D-Glucosamine + Keratan Sulfate I, Degradation Product 20  (lysosome)
   Genes: ((HEXA) and (HEXB)) or HEXA or HEXB
   Evidence: PMID 10336991, 11707436, 12706724, 8993162

43. N-Acetylglucosamine-6-Sulfatase, Lysosomal (S6TASE16ly), EC 3.1.6.14
   H2O + Keratan Sulfate I, Degradation Product 21 <=> H+ + Sulfate + Keratan Sulfate I, Degradation Product 22  (lysosome)
   Genes: GNS
   Evidence: PMID 3196333, 3689314, 3689315

44. Beta-N-Acetylhexosaminidase, Lysosomal (NACHEX15ly), EC 3.2.1.52
   H2O + Keratan Sulfate I, Degradation Product 22 => N-Acetyl-D-Glucosamine + Keratan Sulfate I, Degradation Product 23  (lysosome)
   Genes: ((HEXA) and (HEXB)) or HEXA or HEXB
   Evidence: PMID 10336991, 11707436, 12706724, 8993162

45. N-Acetylglucosamine-6-Sulfatase, Lysosomal (S6TASE17ly), EC 3.1.6.14
   H2O + Keratan Sulfate I, Degradation Product 24 <=> H+ + Sulfate + Keratan Sulfate I, Degradation Product 25  (lysosome)
   Genes: GNS
   Evidence: PMID 3196333, 3689314, 3689315

46. Beta-N-Acetylhexosaminidase, Lysosomal (NACHEX16ly), EC 3.2.1.52
   H2O + Keratan Sulfate I, Degradation Product 25 => N-Acetyl-D-Glucosamine + Keratan Sulfate I, Degradation Product 26  (lysosome)
   Genes: ((HEXA) and (HEXB)) or HEXA or HEXB
   Evidence: PMID 10336991, 11707436, 12706724, 8993162

47. N-Acetylglucosamine-6-Sulfatase, Lysosomal (S6TASE18ly), EC 3.1.6.14
   H2O + Keratan Sulfate I, Degradation Product 27 <=> H+ + Sulfate + Keratan Sulfate I, Degradation Product 28  (lysosome)
   Genes: GNS
   Evidence: PMID 3196333, 3689314, 3689315

48. Beta-N-Acetylhexosaminidase, Lysosomal (NACHEX17ly), EC 3.2.1.52
   H2O + Keratan Sulfate I, Degradation Product 28 => N-Acetyl-D-Glucosamine + Keratan Sulfate I, Degradation Product 29  (lysosome)
   Genes: HEXA or HEXB or ((HEXA) and (HEXB))
   Evidence: PMID 10336991, 11707436, 12706724, 8993162

49. N-Acetylglucosamine-6-Sulfatase, Lysosomal (S6TASE19ly), EC 3.1.6.14
   H2O + Keratan Sulfate I, Degradation Product 30 <=> H+ + Sulfate + Keratan Sulfate I, Degradation Product 31  (lysosome)
   Genes: GNS
   Evidence: PMID 3196333, 3689314, 3689315

50. Beta-N-Acetylhexosaminidase, Lysosomal (NACHEX18ly), EC 3.2.1.52
   H2O + Keratan Sulfate I, Degradation Product 31 => N-Acetyl-D-Glucosamine + Keratan Sulfate I, Degradation Product 32  (lysosome)
   Genes: HEXA or ((HEXA) and (HEXB))
   Evidence: PMID 10336991, 11707436, 12706724, 8993162

51. N-Acetylglucosamine-6-Sulfatase, Lysosomal (S6TASE20ly), EC 3.1.6.14
   H2O + Keratan Sulfate I, Degradation Product 33 <=> H+ + Sulfate + Keratan Sulfate I, Degradation Product 34  (lysosome)
   Genes: GNS
   Evidence: PMID 3196333, 3689314, 3689315

52. Beta-N-Acetylhexosaminidase, Lysosomal (NACHEX19ly), EC 3.2.1.52
   H2O + Keratan Sulfate I, Degradation Product 34 => N-Acetyl-D-Glucosamine + Keratan Sulfate I, Degradation Product 35  (lysosome)
   Genes: ((HEXA) and (HEXB)) or HEXA or HEXB
   Evidence: PMID 10336991, 11707436, 12706724, 8993162

53. N-Acetylglucosamine-6-Sulfatase, Lysosomal (S6TASE21ly), EC 3.1.6.14
   H2O + Keratan Sulfate I, Degradation Product 36 <=> H+ + Sulfate + Keratan Sulfate I, Degradation Product 37  (lysosome)
   Genes: GNS
   Evidence: PMID 3196333, 3689314, 3689315

54. Beta-N-Acetylhexosaminidase, Lysosomal (NACHEX20ly), EC 3.2.1.52
   H2O + Keratan Sulfate I, Degradation Product 37 => N-Acetyl-D-Glucosamine + Keratan Sulfate I, Degradation Product 38  (lysosome)
   Genes: ((HEXA) and (HEXB)) or HEXA or HEXB
   Evidence: PMID 10336991, 11707436, 12706724, 8993162

55. Galactose-6-Sulfate Sulfatase, Lysosomal (S6TASE22ly), EC 3.1.6.4
   H2O + Keratan Sulfate Ii (Core 2-Linked), Degradation Product 1 <=> H+ + Sulfate + Keratan Sulfate Ii (Core 2-Linked), Degradation Product 2  (lysosome)
   Genes: (CTSA) and (GLB1) and (GALNS) and (NEU1)
   Evidence: PMID 11550799, 1755850, 1794986, 1953646, 2111707, 3143362, 39554, 7213753, 7575473, 8985184, 9020182, 9054950

56. Beta-Galactosidase, Lysosomal (GALASE16ly), EC 3.2.1.23
   2 H2O + Keratan Sulfate Ii (Core 2-Linked), Degradation Product 2 => 2 D-Galactose + Keratan Sulfate Ii (Core 2-Linked), Degradation Product 3  (lysosome)
   Genes: ((CTSA) and (GLB1) and (GALNS) and (NEU1)) or ((CTSA) and (GLB1))
   Evidence: PMID 11550799, 1755850, 1794986, 1953646, 2111707, 3143362, 39554, 7213753, 7575473, 8985184, 9020182, 9054950

57. Beta-N-Acetylhexosaminidase A, Lysosomal (NACHEXA20ly), EC 3.2.1.52
   2 H2O + Keratan Sulfate Ii (Core 2-Linked), Degradation Product 3 => H+ + N-Acetyl-D-Glucosamine + Sulfate + Keratan Sulfate Ii (Core 2-Linked), Degradation Product 5  (lysosome)
   Genes: HEXA or ((HEXA) and (HEXB))
   Evidence: PMID 10336991, 11707436, 12706724, 8993162
   Note: Note that this reaction is specific to beta-N-acetylhexosaminidase A and cannot be catalyzed by beta-N-acetylhexosaminidase B (or presumably beta-N-acetylhexosaminidase S). This is also a lumped reaction, representing the cleavage of GalNAc4S or GalNAc6S and N-acetylgalactosamine 4-sulfatase or 6-sulfatase. NCD

58. Beta-Galactosidase, Lysosomal (GALASE17ly), EC 3.2.1.23
   H2O + Keratan Sulfate Ii (Core 2-Linked), Degradation Product 5 => D-Galactose + Keratan Sulfate Ii (Core 2-Linked), Degradation Product 6  (lysosome)
   Genes: ((CTSA) and (GLB1) and (GALNS) and (NEU1)) or ((CTSA) and (GLB1))
   Evidence: PMID 11550799, 1755850, 1794986, 1953646, 2111707, 3143362, 39554, 7213753, 7575473, 8985184, 9020182, 9054950

59. Beta-N-Acetylhexosaminidase A, Lysosomal (NACHEXA21ly), EC 3.2.1.52
   2 H2O + Keratan Sulfate Ii (Core 2-Linked), Degradation Product 6 => H+ + N-Acetyl-D-Glucosamine + Sulfate + Keratan Sulfate Ii (Core 2-Linked), Degradation Product 8  (lysosome)
   Genes: HEXA or ((HEXA) and (HEXB))
   Evidence: PMID 10336991, 11707436, 12706724, 8993162
   Note: Note that this reaction is specific to beta-N-acetylhexosaminidase A and cannot be catalyzed by beta-N-acetylhexosaminidase B (or presumably beta-N-acetylhexosaminidase S). This is also a lumped reaction, representing the cleavage of GalNAc4S or GalNAc6S and N-acetylgalactosamine 4-sulfatase or 6-sulfatase. NCD

60. Beta-Galactosidase, Lysosomal (GALASE18ly), EC 3.2.1.23
   H2O + Keratan Sulfate Ii (Core 2-Linked), Degradation Product 8 => D-Galactose + Keratan Sulfate Ii (Core 2-Linked), Degradation Product 9  (lysosome)
   Genes: ((CTSA) and (GLB1) and (GALNS) and (NEU1)) or ((CTSA) and (GLB1))
   Evidence: PMID 11550799, 1755850, 1794986, 1953646, 2111707, 3143362, 39554, 7213753, 7575473, 8985184, 9020182, 9054950

61. Beta-N-Acetylhexosaminidase, Lysosomal (NACHEX25ly), EC 3.2.1.52
   H2O + Keratan Sulfate Ii (Core 2-Linked), Degradation Product 9 => N-Acetyl-D-Glucosamine + F1Alpha  (lysosome)
   Genes: ((HEXA) and (HEXB)) or HEXA or HEXB
   Evidence: PMID 10336991, 11707436, 12706724, 8993162

62. Beta-Galactosidase, Lysosomal (GALASE19ly), EC 3.2.1.18
   H2O + F1Alpha => D-Galactose + Core 6  (lysosome)
   Genes: ((CTSA) and (GLB1) and (GALNS) and (NEU1)) or ((CTSA) and (GLB1))
   Evidence: PMID 11550799, 1755850, 1794986, 1953646, 2111707, 3143362, 39554, 7213753, 7575473, 8985184, 9020182, 9054950

63. N-Acetylglucosaminidase, Lysosomal (NAGLCAly)
   H2O + Core 6 => N-Acetyl-D-Glucosamine + Tn Antigen  (lysosome)
   Note: EC 3.2.1.- This reaction is my best guess at how the GlcNAc-beta-1,6-GalNAc linkage is cleaved. NCD

64. N-Acetylgalactosaminidase, Alpha- (NAGA2ly), EC 3.2.1.49
   H+ + Uridine Diphosphate + Tn Antigen => Protein-Linked Serine Or Threonine Residue (O-Glycosylation Site) + Uridine-5'-Diphosphate-N-Acetyl-D-Galactosamine  (lysosome)
   Genes: NAGA
   Evidence: PMID 2174888, 2551294
   Note: Alpha-galactosidase B NJ

65. Alpha-N-Acetylgalactosaminidase (HMR_7469), EC 3.2.1.49
   H+ + Uridine Diphosphate + Tn Antigen => Protein-Linked Serine Residue (Glycosaminoglycan Attachment Site) + Uridine-5'-Diphosphate-N-Acetyl-D-Galactosamine  (lysosome)
   Genes: NAGA

66. N-Acetylglucosamine-6-Sulfatase, Lysosomal (S6TASE23ly), EC 3.1.6.14
   H2O + Keratan Sulfate Ii (Core 2-Linked), Degradation Product 3 <=> H+ + Sulfate + Keratan Sulfate Ii (Core 2-Linked), Degradation Product 4  (lysosome)
   Genes: GNS
   Evidence: PMID 3196333, 3689314, 3689315

67. Beta-N-Acetylhexosaminidase, Lysosomal (NACHEX23ly), EC 3.2.1.52
   H2O + Keratan Sulfate Ii (Core 2-Linked), Degradation Product 4 => N-Acetyl-D-Glucosamine + Keratan Sulfate Ii (Core 2-Linked), Degradation Product 5  (lysosome)
   Genes: ((HEXA) and (HEXB)) or HEXA or HEXB
   Evidence: PMID 10336991, 11707436, 12706724, 8993162

68. N-Acetylglucosamine-6-Sulfatase, Lysosomal (S6TASE24ly), EC 3.1.6.14
   H2O + Keratan Sulfate Ii (Core 2-Linked), Degradation Product 6 <=> H+ + Sulfate + Keratan Sulfate Ii (Core 2-Linked), Degradation Product 7  (lysosome)
   Genes: GNS
   Evidence: PMID 3196333, 3689314, 3689315

69. Beta-N-Acetylhexosaminidase, Lysosomal (NACHEX24ly), EC 3.2.1.52
   H2O + Keratan Sulfate Ii (Core 2-Linked), Degradation Product 7 => N-Acetyl-D-Glucosamine + Keratan Sulfate Ii (Core 2-Linked), Degradation Product 8  (lysosome)
   Genes: HEXA or HEXB or ((HEXA) and (HEXB))
   Evidence: PMID 10336991, 11707436, 12706724, 8993162

70. Galactose-6-Sulfate Sulfatase, Lysosomal (S6TASE25ly), EC 3.1.6.4
   H2O + Keratan Sulfate Ii (Core 4-Linked), Degradation Product 1 <=> H+ + Sulfate + Keratan Sulfate Ii (Core 4-Linked), Degradation Product 2  (lysosome)
   Genes: (CTSA) and (GLB1) and (GALNS) and (NEU1)
   Evidence: PMID 11550799, 1755850, 1794986, 1953646, 2111707, 3143362, 39554, 7213753, 7575473, 8985184, 9020182, 9054950

71. Beta-Galactosidase, Lysosomal (GALASE20ly), EC 3.2.1.23
   2 H2O + Keratan Sulfate Ii (Core 4-Linked), Degradation Product 2 => 2 D-Galactose + Keratan Sulfate Ii (Core 4-Linked), Degradation Product 3  (lysosome)
   Genes: ((CTSA) and (GLB1) and (GALNS) and (NEU1)) or ((CTSA) and (GLB1))
   Evidence: PMID 11550799, 1755850, 1794986, 1953646, 2111707, 3143362, 39554, 7213753, 7575473, 8985184, 9020182, 9054950

72. Beta-N-Acetylhexosaminidase A, Lysosomal (NACHEXA22ly)
   3 H2O + Keratan Sulfate Ii (Core 4-Linked), Degradation Product 3 => H+ + 2 N-Acetyl-D-Glucosamine + Sulfate + Keratan Sulfate Ii (Core 2-Linked), Degradation Product 5  (lysosome)
   Genes: HEXA or ((HEXA) and (HEXB))
   Evidence: PMID 10336991, 11707436, 12706724, 8993162
   Note: Note that this reaction is specific to beta-N-acetylhexosaminidase A and cannot be catalyzed by beta-N-acetylhexosaminidase B (or presumably beta-N-acetylhexosaminidase S). This is also a lumped reaction, representing the cleavage of GalNAc4S or GalNAc6S and N-acetylgalactosamine 4-sulfatase or 6-sulfatase. NCD

73. N-Acetylglucosamine-6-Sulfatase, Lysosomal (S6TASE26ly), EC 3.1.6.14
   H2O + Keratan Sulfate Ii (Core 4-Linked), Degradation Product 3 <=> H+ + Sulfate + Keratan Sulfate Ii (Core 4-Linked), Degradation Product 4  (lysosome)
   Genes: GNS
   Evidence: PMID 3196333, 3689314, 3689315

74. Beta-N-Acetylhexosaminidase, Lysosomal (NACHEX26ly), EC 3.2.1.52
   2 H2O + Keratan Sulfate Ii (Core 4-Linked), Degradation Product 4 => 2 N-Acetyl-D-Glucosamine + Keratan Sulfate Ii (Core 2-Linked), Degradation Product 5  (lysosome)
   Genes: ((HEXA) and (HEXB)) or HEXA or HEXB
   Evidence: PMID 10336991, 11707436, 12706724, 8993162

75. Sialidase, Lysosomal (SIAASE3ly), EC 3.2.1.18
   H2O + Keratan Sulfate Ii (Core 2-Linked) => N-Acetylneuraminate + Keratan Sulfate Ii (Core 2-Linked), Degradation Product 1  (lysosome)
   Genes: (CTSA) and (GLB1) and (GALNS) and (NEU1)
   Evidence: PMID 11550799, 1755850, 1794986, 1953646, 2111707, 3143362, 39554, 7213753, 7575473, 8985184, 9020182, 9054950

76. Sialidase, Lysosomal (SIAASE4ly), EC 3.2.1.18
   H2O + Keratan Sulfate Ii (Core 4-Linked) => N-Acetylneuraminate + Keratan Sulfate Ii (Core 4-Linked), Degradation Product 1  (lysosome)
   Genes: (CTSA) and (GLB1) and (GALNS) and (NEU1)
   Evidence: PMID 11550799, 1755850, 1794986, 1953646, 2111707, 3143362, 39554, 7213753, 7575473, 8985184, 9020182, 9054950

Genes: FUCA2, FUCA1, CTSA, GLB1, GALNS, NEU1, AGA, HEXA, HEXB, NAGA, GNS